Methane metabolism in Helicobacter pylori UM032
Subsystem of 1311573.5 (emmamglass/Bacterial_Pathogens_GENRE_Database), a genome-scale metabolic model of Helicobacter pylori UM032. It holds 5 reactions and 5 genes.
The model file names no subsystems; reactions are grouped by the subsystem or pathway that their identifiers have in BiGG, VMH, KEGG or MetaCyc, so a group may be only a fragment of its pathway.
The model names genes by KEGG entries, such as hpyr:K747_09570. These are probably homologs, not this organism's own genes.

- H4MPT + L-Serine ⇌ 5,10-Methylenetetrahydromethanopterin + H2O + Glycine in the cytosol. 5,10-methylenetetrahydromethanopterin:glycine hydroxymethyltransferase (EC 2.1.2.-, 2.1.2.1), encoded by hpyr:K747_09570.
- Glycerone-phosphate + Glyceraldehyde3-phosphate ⇌ D-fructose-1,6-bisphosphate in the cytosol. Fructose-Bisphosphate Aldolase, Putative (EC 4.1.2.13), encoded by hpc:HPPC_00890.
- H2O + D-fructose-1,6-bisphosphate ⇌ Phosphate + D-fructose-6-phosphate in the cytosol. Fructose-1,6-Bisphosphatase, Putative / D-Fructose-1,6-Bisphosphate 1-Phosphohydrolase, Putative / Fbpase, Putative (EC 3.1.3.11), encoded by hpyr:K747_03385.
- NADP + Formate → NADPH + CO2 in the cytosol. Formate dehydrogenase (NADP+) (EC 1.17.1.10, 1.2.1.43), encoded by geb:GM18_3695.
- Coenzyme F420 + H+ + H2 ⇌ Reduced coenzyme F420 in the cytosol. Hydrogen:Coenzyme F420 Oxidoreductase (EC 1.12.98.1), encoded by mvo:Mvol_0588.